Lactobacillus uvarum DSM 19971 (Tjmoutinho/Lactobacillus): genome-scale metabolic model of Liquorilactobacillus uvarum DSM 19971
File 1423812.3.xml in the GitHub repository Tjmoutinho/Lactobacillus.

The model has 1092 reactions, 1151 metabolites and 631 genes. Metabolites by compartment: cytosol 1060, extracellular 91.
The model file names no subsystems; reactions are grouped by the subsystem or pathway that their identifiers have in BiGG, VMH, KEGG or MetaCyc, so a group may be only a fragment of its pathway.

Subsystems (reactions, genes):
- Reactions with no subsystem: 278, 217
- Transport: 99, 97
- Exchange and demand reactions: 92, 0
- Purine metabolism: 41, 39
- Pyrimidine metabolism: 38, 36
- Arginine and proline metabolism: 26, 28
- Glycine, serine and threonine metabolism: 21, 31
- Cysteine and methionine metabolism: 19, 26
- Glycolysis / Gluconeogenesis: 19, 28
- Fatty acid biosynthesis: 18, 5
- Histidine metabolism: 17, 18
- Phenylalanine, tyrosine and tryptophan biosynthesis: 17, 18
- Alanine, aspartate and glutamate metabolism: 16, 26
- Galactose metabolism: 16, 11
- Porphyrin and chlorophyll metabolism: 14, 2
- Pantothenate and CoA biosynthesis: 13, 9
- Amino sugar and nucleotide sugar metabolism: 13, 12
- Ubiquinone and other terpenoid-quinone biosynthesis: 13, 14
- One carbon pool by folate: 11, 8
- Pentose phosphate pathway: 11, 15
- Propanoate metabolism: 10, 17
- Nicotinate and nicotinamide metabolism: 10, 11
- Glycerophospholipid metabolism: 10, 9
- Terpenoid backbone biosynthesis: 10, 9
- Folate biosynthesis: 9, 7
- Citrate cycle (TCA cycle): 8, 6
- Riboflavin metabolism: 8, 5
- Fructose and mannose metabolism: 8, 7
- Peptidoglycan biosynthesis: 7, 6
- Streptomycin biosynthesis: 7, 14
- Lysine biosynthesis: 7, 4
- Vitamin B6 metabolism: 7, 6
- Pyruvate metabolism: 7, 16
- Valine, leucine and isoleucine biosynthesis: 7, 5
- Glyoxylate and dicarboxylate metabolism: 7, 8
- Naphthalene degradation: 7, 3
- Fatty acid elongation: 6, 1
- Anthocyanin biosynthesis: 6, 1
- Glutathione metabolism: 5, 7
- Glycerolipid metabolism: 5, 5
- Pentose and glucuronate interconversions: 5, 6
- Valine, leucine and isoleucine degradation: 5, 3
- Starch and sucrose metabolism: 4, 7
- Methane metabolism: 4, 6
- Phenylalanine metabolism: 4, 5
- Atrazine degradation: 4, 2
- Retinol metabolism: 4, 2
- Carbon fixation in photosynthetic organisms: 4, 4
- Tryptophan metabolism: 4, 4
- Taurine and hypotaurine metabolism: 3, 6
- Inositol phosphate metabolism: 3, 2
- Geraniol degradation: 3, 2
- D-Alanine metabolism: 3, 2
- superpathway of chorismate metabolism: 3, 2
- Drug metabolism - cytochrome P450: 3, 1
- Thiamine metabolism: 3, 3
- D-Glutamine and D-glutamate metabolism: 3, 3
- Tyrosine metabolism: 3, 3
- Limonene and pinene degradation: 2, 2
- beta-Alanine metabolism: 2, 2
- Ascorbate and aldarate metabolism: 2, 5
- Fatty Acid Degradation: 2, 2
- Steroid biosynthesis: 2, 1
- Primary bile acid biosynthesis: 2, 1
- Arachidonic acid metabolism: 2, 1
- Ether lipid metabolism: 2, 1
- Polycyclic aromatic hydrocarbon degradation: 2, 2
- Lysine degradation: 2, 3
- Chloroalkane and chloroalkene degradation: 2, 1
- Carotenoid biosynthesis: 2, 3
- Benzoate degradation: 2, 4
- Zeatin biosynthesis: 2, 1
- Drug metabolism - other enzymes: 2, 2
- Biosynthesis of siderophore group nonribosomal peptides: 1, 2
- S-adenosyl-L-methionine cycle I: 1, 2
- superpathway of purines degradation in plants: 1, 1
- homospermidine biosynthesis: 1, 1
- (aminomethyl)phosphonate degradation: 1, 1
- Tropane, piperidine and pyridine alkaloid biosynthesis: 1, 1
- Phosphonate and phosphinate metabolism: 1, 1
- pyruvate fermentation to opines: 1, 1
- poly(ribitol phosphate) wall teichoic acid biosynthesis I (B. subtilis): 1, 1
- fructan biosynthesis: 1, 2
- glycerol degradation I: 1, 4
- citrate lyase activation: 1, 1
- Clavulanic acid biosynthesis: 1, 2
- Aminobenzoate degradation: 1, 1
- Synthesis and degradation of ketone bodies: 1, 1
- Lipoic acid metabolism: 1, 2
- succinoglycan biosynthesis: 1, 2
- superoxide radicals degradation: 1, 1
- Sphingolipid metabolism: 1, 1
- Flavone and flavonol biosynthesis: 1, 3
- Butanoate metabolism: 1, 1
- rubber biosynthesis: 1, 1
- Nitrogen metabolism: 1, 1
- sophoraflavanone G biosynthesis: 1, 1
- glycerol degradation V: 1, 3
- heterolactic fermentation: 1, 1
- ATP biosynthesis: 1, 5
- Caprolactam degradation: 1, 1
- Lipopolysaccharide biosynthesis: 1, 1
- superpathway of methylglyoxal degradation: 1, 3
- aerobic respiration I (cytochrome c): 1, 1
- 4-hydroxyphenylacetate degradation: 1, 1
- dibenzothiophene desulfurization: 1, 4
- acetoin degradation: 1, 4
- Penicillin and cephalosporin biosynthesis: 1, 1
- Cyanoamino acid metabolism: 1, 1
- Metabolism of xenobiotics by cytochrome P450: 1, 1
- Glycosphingolipid biosynthesis - ganglio series: 1, 1
- L-methionine salvage from L-homocysteine: 1, 1
- L-lysine biosynthesis V: 1, 2
- Sesquiterpenoid and triterpenoid biosynthesis: 1, 1
- superpathway of cytosolic glycolysis (plants), pyruvate dehydrogenase and TCA cycle: 1, 1
- Styrene degradation: 1, 1
- C5-Branched dibasic acid metabolism: 1, 1
- sedoheptulose bisphosphate bypass: 1, 2
- L-cysteine degradation III: 1, 1
- pentose phosphate pathway (oxidative branch) I: 1, 1
- 2'-deoxymugineic acid phytosiderophore biosynthesis: 1, 1
- superpathway of pentose and pentitol degradation: 1, 1
- superpathway of branched chain amino acid biosynthesis: 1, 0
- enterobacterial common antigen biosynthesis: 1, 0
- L-leucine degradation I: 1, 0
- L-isoleucine degradation I: 1, 0
- trehalose biosynthesis I: 1, 0

Biomass reaction GramPositiveBiomass auto biomass: 41.2914 ATP + 0.00793966 NAD + 0.00793966 NADP + 0.00793966 CoA + 0.00793966 FAD + 0.00793966 Pyridoxal phosphate + 0.00793966 S-Adenosyl-L-methionine + 0.261005 L-Glutamate + 0.00793966 Heme + 0.00793966 Mn2+ + 0.409331 Glycine + 0.00793966 Zn2+ + 0.267561 L-Alanine + 0.0424026 GTP + 0.323695 L-Lysine + 0.148326 L-Aspartate + 0.00793966 GSH + 0.00793966 Sulfate + 0.193398 L-Arginine + 0.0261242 CTP + 0.261005 L-Glutamine + 0.216753 L-Serine + 0.00793966 TPP + 0.00793966 Cu2+ + 0.113498 L-Methionine + 0.0282247 UTP + 0.00793966 Ca2+ + 0.0544956 L-Tryptophan + 0.176189 L-Phenylalanine + 41.257 H+ + 0.11104 L-Tyrosine + 0.056954 L-Cysteine + 0.00793966 Tetrahydrofolate + 0.00793966 Cl- + 0.34746 L-Leucine + 0.0169675 dATP + 0.00793966 Putrescine + 0.0819482 L-Histidine + 0.161028 L-Proline + 0.148326 L-Asparagine + 0.00793966 Co2+ + 0.307716 L-Valine + 0.186842 L-Threonine + 0.00793966 Calomide + 0.00793966 10-Formyltetrahydrofolate + 0.00793966 K+ + 0.00793966 Riboflavin + 0.00990956 dGTP + 0.00793966 Mg + 0.00793966 Spermidine + 0.270429 L-Isoleucine + 0.00793966 5-Methyltetrahydrofolate + 0.00990956 dCTP + 0.0169675 TTP + 0.00793966 Siroheme + 0.00180606 Bactoprenyl diphosphate + 0.00793966 Fe2+ + 0.00793966 fe3 + 0.00180606 tcam + 0.00793966 ACP + 0.00793966 2-Demethylmenaquinone 8 + 0.00793966 Menaquinone 8 + 0.00858713 phosphatidylethanolamine dioctadecanoyl + 0.00858713 Phosphatidylglycerol dioctadecanoyl + 0.00793966 Ubiquinone-8 + 0.00180606 Peptidoglycan polymer (n subunits) + 0.00180606 glycerol teichoic acid (n=45), linked, unsubstituted + 0.00180606 glycerol teichoic acid (n=45), linked, D-ala substituted + 0.00180606 glycerol teichoic acid (n=45), linked, glucose substituted + 0.00858713 Diisoheptadecanoylphosphatidylethanolamine + 0.00858713 Dianteisoheptadecanoylphosphatidylethanolamine + 0.00858713 Diisoheptadecanoylphosphatidylglycerol + 0.00858713 Dianteisoheptadecanoylphosphatidylglycerol + 0.00180606 Stearoyllipoteichoic acid (n=24), linked, unsubstituted + 0.00180606 Isoheptadecanoyllipoteichoic acid (n=24), linked, unsubstituted + 0.00180606 Anteisoheptadecanoyllipoteichoic acid (n=24), linked, unsubstituted + 0.00180606 Stearoyllipoteichoic acid (n=24), linked, glucose substituted + 0.00180606 Isoheptadecanoyllipoteichoic acid (n=24), linked, glucose substituted + 0.00180606 Anteisoheptadecanoyllipoteichoic acid (n=24), linked, glucose substituted + 0.00180606 Stearoyllipoteichoic acid (n=24), linked, N-acetyl-D-glucosamine + 0.00180606 Isoheptadecanoyllipoteichoic acid (n=24), linked, N-acetyl-D-glucosamine + 0.00180606 Anteisoheptadecanoyllipoteichoic acid (n=24), linked, N-acetyl-D-glucosamine + 0.00180606 Stearoyllipoteichoic acid (n=24), linked, D-alanine substituted + 0.00180606 Isoheptadecanoyllipoteichoic acid (n=24), linked, D-alanine substituted + 0.00180606 Anteisoheptadecanoyllipoteichoic acid (n=24), linked, D-alanine substituted + 0.00858713 Stearoylcardiolipin (B. subtilis) + 0.00858713 Isoheptadecanoylcardiolipin (B. subtilis) + 0.00858713 Anteisoheptadecanoylcardiolipin (B. subtilis) + Protein biosynthesis + DNA replication + RNA transcription => 45.354 H2O + 41.257 ADP + 41.2491 Phosphate + 0.1849 PPi + 0.00793966 Dimethylbenzimidazole + 0.00793966 Cobinamide + Biomass + 0.00793966 apo-ACP + 0.00722423 Peptidoglycan polymer (n-1 subunits)